Oxidative Phosphorylation in Levilactobacillus brevis
Subsystem of Lactobacillus brevis subsp gravesensis ATCC 27305 (princebaban11-AxcGod/Cognibiota_Insilico), a genome-scale metabolic model of Levilactobacillus brevis. It holds 11 reactions and 12 genes.
The model file names no subsystems; reactions are grouped by the subsystem or pathway that their identifiers have in BiGG, VMH, KEGG or MetaCyc, so a group may be only a fragment of its pathway.

1. D-lactate dehydrogenase (LDH_D2)
   D-lactate + Ubiquinone-8 -> Pyruvate + Ubiquinol-8  (cytosol)
   Genes: 525310.3.peg.108 or 525310.3.peg.1289 or 525310.3.peg.2117 or 525310.3.peg.2571

2. Pyruvate oxidase (POX)
   H2O + Pyruvate + Ubiquinone-8 -> Acetate + CO2 + Ubiquinol-8  (cytosol)
   Genes: 525310.3.peg.2271

3. NADH dehydrogenase (menaquinone-8 & 0 protons) (NADH10)
   H+ + Menaquinone 8 + NADH -> Menaquinol 8 + NAD+  (cytosol)
   Genes: 525310.3.peg.747

4. NADH dehydrogenase (ubiquinone-8 ) (NADH5)
   H+ + NADH + Ubiquinone-8 -> NAD+ + Ubiquinol-8  (cytosol)
   Genes: 525310.3.peg.747

5. NADH dehydrogenase (demethylmenaquinone-8 & 0 protons) (NADH9)
   2-Demethylmenaquinone 8 + H+ + NADH -> 2-Demethylmenaquinol 8 + NAD+  (cytosol)
   Genes: 525310.3.peg.747

6. Cytochrome oxidase bd (ubiquinol-8: 2 protons) (CYTBD)
   2 H+ [cytosol] + 0.5 O2 [cytosol] + Ubiquinol-8 [cytosol] -> 2 H+ [extracellular] + H2O [cytosol] + Ubiquinone-8 [cytosol]
   Genes: 525310.3.2665_17.peg or 525310.3.2666_19.peg

7. Calcium transport via ABC system (CA2abc), EC 3.6.3, 3.6.3.8
   ATP-energy [cytosol] + Calcium(2+) [extracellular] + H2O [cytosol] -> ADP [cytosol] + Calcium(2+) [cytosol] + H+ [cytosol] + phosphate [cytosol]

8. Fumarate reductase (FRD7)
   Fumarate + Ubiquinol-8 -> Ubiquinone-8 + Succinate  (cytosol)

9. Hydrogenase (ubiquinone-8: 2 protons) (HYD1)
   2 H+ [cytosol] + Hydrogen [cytosol] + Ubiquinone-8 [cytosol] -> 2 H+ [extracellular] + Ubiquinol-8 [cytosol]
   Genes: 525310.3.peg.2665

10. L-Lactate dehydrogenase (ubiquinone) (L_LACD2), EC 1.1.2.3
   L-lactate + Ubiquinone-8 -> Pyruvate + Ubiquinol-8  (cytosol)
   Genes: 525310.3.peg.1168 or 525310.3.peg.2710 or 525310.3.peg.767

11. L-Lactate dehydrogenase (menaquinone) (L_LACD3), EC 1.1.2.3
   L-lactate + Menaquinone 8 -> Menaquinol 8 + Pyruvate  (cytosol)
   Genes: 525310.3.peg.1168 or 525310.3.peg.2710 or 525310.3.peg.767

Genes: 525310.3.peg.108, 525310.3.peg.1289, 525310.3.peg.2117, 525310.3.peg.2571, 525310.3.peg.747, 525310.3.2665_17.peg, 525310.3.2666_19.peg, 525310.3.peg.2665, 525310.3.peg.1168, 525310.3.peg.2710, 525310.3.peg.767, 525310.3.peg.2271